The Consensus Genome-Scale Metabolic Model of Yeast (hongzhonglu/digital_cell_course): Terpenoid backbone biosynthesis
Organism: Saccharomyces cerevisiae S288C
9 reactions and 9 genes.

- 3-hydroxy-3-methylglutaryl-CoA + 2 H+ + 2 NADPH → (R)-mevalonate + CoA + 2 NADP(+) in the cytoplasm. hydroxymethylglutaryl CoA reductase (EC 1.1.1.34), encoded by HMG2 or HMG1. alternative MetaNetX ID MNXR100659 (PR #220)
- (R)-mevalonate + ATP → (R)-5-phosphomevalonic acid + ADP + H+ in the cytoplasm. mevalonate kinase (atp) (EC 2.7.1.36), encoded by ERG12.
- (R)-5-phosphomevalonic acid + ATP → (R)-5-diphosphomevalonic acid + ADP in the cytoplasm. phosphomevalonate kinase (EC 2.7.4.2), encoded by ERG8.
- (R)-5-diphosphomevalonic acid + ATP → ADP + CO2 + isopentenyl diphosphate + phosphate in the cytoplasm. mevalonate pyrophoshate decarboxylase (EC 4.1.1.33), encoded by MVD1.
- isopentenyl diphosphate + prenyl diphosphate(3-) → diphosphate + geranyl diphosphate in the cytoplasm. dimethylallyltranstransferase (EC 2.5.1.1, 2.5.1.10), encoded by ERG20.
- geranyl diphosphate + isopentenyl diphosphate → farnesyl diphosphate + diphosphate in the cytoplasm. geranyltranstransferase (EC 2.5.1.1, 2.5.1.10), encoded by ERG20.
- isopentenyl diphosphate ⇌ prenyl diphosphate(3-) in the cytoplasm. isopentenyl-diphosphate D-isomerase (EC 5.3.3.2), encoded by IDI1.
- acetoacetyl-CoA + acetyl-CoA + H2O → 3-hydroxy-3-methylglutaryl-CoA + CoA + H+ in the mitochondrion. hydroxymethylglutaryl CoA synthase (EC 2.3.3.10), encoded by ERG13.
- S-adenosyl-L-methionine + Protein C-terminal S-farnesyl-L-cysteine ⇌ S-adenosyl-L-homocysteine + Protein C-terminal S-farnesyl-L-cysteine methyl ester in the cytoplasm. S-Adenosyl-L-methionine:protein-C-terminal-S-farnesyl-L-cysteine O-methyltransferase (EC 2.1.1.100), encoded by STE14. added after new annotation (PR #142)

Genes: ERG20, HMG2, HMG1, ERG13, IDI1, ERG12, MVD1, ERG8, STE14